A KEGG organism pathway
Organism: Tissierella sp. Yu-01 (Prokaryotes > Bacteria > other Bacillota > Tissierella)
Genes are placed on KEGG's reference pathway by orthology. The organism may not use every step.

Reactions
  7,8-Dihydroneopterin 3'-triphosphate => 7,8-Dihydroneopterin. 7,8-Dihydroneopterin 3'-triphosphate + 3 H2O <=> 7,8-Dihydroneopterin + 3 Orthophosphate (R04620, EC 3.1.3.1). Catalysed by alkaline phosphatase: P3962_11530.
  Dihydropteroate => Dihydrofolate. ATP + Dihydropteroate + L-Glutamate <=> ADP + Orthophosphate + Dihydrofolate (R02237, EC 6.3.2.12, 6.3.2.17). Catalysed by dihydrofolate synthase / folylpolyglutamate synthase: P3962_04970.
  Dihydrofolate <=> Tetrahydrofolate. Tetrahydrofolate + NAD+ <=> Dihydrofolate + NADH + H+ (R00936, EC 1.5.1.3). Catalysed by dihydrofolate reductase: P3962_11955.
  Dihydrofolate <=> Tetrahydrofolate. Tetrahydrofolate + NADP+ <=> Dihydrofolate + NADPH + H+ (R00939, EC 1.5.1.3). Catalysed by dihydrofolate reductase: P3962_11955.
  GTP => (8S)-3',8-Cyclo-7,8-dihydroguanosine 5'-triphosphate. GTP + S-Adenosyl-L-methionine + Reduced acceptor <=> (8S)-3',8-Cyclo-7,8-dihydroguanosine 5'-triphosphate + 5'-Deoxyadenosine + L-Methionine + Acceptor (R09394, EC 4.1.99.22). Catalysed by GTP 3',8-cyclase: moaA (P3962_10625).
  Molybdopterin => Adenylated molybdopterin. ATP + Molybdopterin <=> Diphosphate + Adenylated molybdopterin (R09726, EC 2.7.7.75). Catalysed by molybdopterin adenylyltransferase: P3962_10665.
  Adenylated molybdopterin => Molybdoenzyme molybdenum cofactor. Adenylated molybdopterin + Molybdate <=> Molybdoenzyme molybdenum cofactor + AMP + H2O (R09735, EC 2.10.1.1). Catalysed by molybdopterin molybdotransferase: P3962_10630, P3962_10635.
  Dihydrofolate <=> Folate. Dihydrofolate + NAD+ <=> Folate + NADH + H+ (R02235, EC 1.5.1.3). Catalysed by dihydrofolate reductase: P3962_11955.
  Folate => Tetrahydrofolate. Tetrahydrofolate + 2 NAD+ <=> Folate + 2 NADH + 2 H+ (R00937, EC 1.5.1.3). Catalysed by dihydrofolate reductase: P3962_11955.
  Tetrahydrofolate <=> THF-L-glutamate. ATP + Tetrahydrofolate + L-Glutamate <=> ADP + Orthophosphate + THF-L-glutamate (R00942, EC 6.3.2.17). Catalysed by dihydrofolate synthase / folylpolyglutamate synthase: P3962_04970.
  Folate => Tetrahydrofolate. Tetrahydrofolate + 2 NADP+ <=> Folate + 2 NADPH + 2 H+ (R00940, EC 1.5.1.3). Catalysed by dihydrofolate reductase: P3962_11955.
  Dihydrofolate <=> Folate. Dihydrofolate + NADP+ <=> Folate + NADPH + H+ (R02236, EC 1.5.1.3). Catalysed by dihydrofolate reductase: P3962_11955.
  7,8-Dihydrobiopterin => Tetrahydrobiopterin. Tetrahydrobiopterin + NADP+ <=> 7,8-Dihydrobiopterin + NADPH + H+ (R11765, EC 1.5.1.3). Catalysed by dihydrofolate reductase: P3962_11955.
  Molybdoenzyme molybdenum cofactor => Cytidylyl molybdenum cofactor. Molybdoenzyme molybdenum cofactor + CTP <=> Cytidylyl molybdenum cofactor + Diphosphate (R11582, EC 2.7.7.76). Catalysed by molybdenum cofactor cytidylyltransferase: P3962_08795.
  THF-polyglutamate <=> THF-polyglutamate. ATP + THF-polyglutamate(n) + L-Glutamate <=> ADP + Orthophosphate + THF-polyglutamate(n+1) (R04241, EC 6.3.2.17). Catalysed by dihydrofolate synthase / folylpolyglutamate synthase: P3962_04970.

Name of this pathway: Folate biosynthesis - Tissierella sp. Yu-01
KEGG pathway tis00790
Class: Metabolism > Metabolism of cofactors and vitamins
